Pathway: Inositol phosphate metabolism - Mycobacterium canettii CIPT 140070010
KEGG pathway mcx00562
Organism: Mycobacterium canettii CIPT 140070010 (Prokaryotes > Bacteria > Actinomycetota > Mycobacterium)
Genes are placed on KEGG's reference pathway by orthology. The organism may not use every step.
Class: Metabolism > Carbohydrate metabolism

Reactions:
- 1D-myo-Inositol 3-phosphate => myo-Inositol. 1D-myo-Inositol 3-phosphate + H2O <=> myo-Inositol + Orthophosphate (R01187, EC 3.1.3.25). Catalysed by myo-inositol-1(or 4)-monophosphatase: impA (BN42_21526), suhB (BN42_40676).
- 1-Phosphatidyl-D-myo-inositol => Inositol 1-phosphate. 1-Phosphatidyl-D-myo-inositol + H2O <=> Inositol 1-phosphate + 1,2-Diacyl-sn-glycerol (R03332, EC 3.1.4.3). Catalysed by phospholipase C: plcC (BN42_40281), plcB (BN42_40282), plcA (BN42_40283), plcD (BN42_30004).
- Inositol 1-phosphate => myo-Inositol. Inositol 1-phosphate + H2O <=> myo-Inositol + Orthophosphate (R01185, EC 3.1.3.25). Catalysed by myo-inositol-1(or 4)-monophosphatase: impA, suhB.
- 3-Oxopropanoate => Acetyl-CoA. 3-Oxopropanoate + CoA + NAD+ <=> Acetyl-CoA + CO2 + NADH + H+ (R00705, EC 1.2.1.18, 1.2.1.27). Catalysed by malonate-semialdehyde dehydrogenase (acetylating) / methylmalonate-semialdehyde dehydrogenase: mmsA (BN42_20510).
- 3-Oxopropanoate => Acetyl-CoA. 3-Oxopropanoate + CoA + NADP+ <=> Acetyl-CoA + CO2 + NADPH + H+ (R00706, EC 1.2.1.18). Catalysed by malonate-semialdehyde dehydrogenase (acetylating) / methylmalonate-semialdehyde dehydrogenase: mmsA.
- Glycerone phosphate => D-Glyceraldehyde 3-phosphate. D-Glyceraldehyde 3-phosphate <=> Glycerone phosphate (R01015, EC 5.3.1.1). Catalysed by triosephosphate isomerase (TIM): tpi (BN42_21352).
- 1D-myo-Inositol 3-phosphate => 1-Phosphatidyl-1D-myo-inositol 3-phosphate. 1D-myo-Inositol 3-phosphate + CDP-diacylglycerol <=> 1-Phosphatidyl-1D-myo-inositol 3-phosphate + CMP (R13328, EC 2.7.8.-). Catalysed by phosphatidylinositol phosphate synthase: pgsA (BN42_40597).
- myo-Inositol 4-phosphate => myo-Inositol. myo-Inositol 4-phosphate + H2O <=> myo-Inositol + Orthophosphate (R01186, EC 3.1.3.25). Catalysed by myo-inositol-1(or 4)-monophosphatase: impA, suhB.
- D-Glucose 6-phosphate <=> 1D-myo-Inositol 3-phosphate (R07324, EC 5.5.1.4). Catalysed by myo-inositol-1-phosphate synthase: ino (BN42_10070).

Other genes on the map:
- sapM (BN42_41369): Acid phosphatase (acid phosphomonoesterase) (phosphomonoesterase) (glycerophosphatase) [K21302; EC 3.1.3.64]
